Organism: Homo sapiens
Category: Metabolic

Summary:
A triglyceride (TG, triacylglycerol, TAG, or triacylglyceride) is an ester derived from glycerol and three fatty acids. Triglycerides are the main constituents of body fat in humans and other animals, as well as vegetable fat. They are also present in the blood to enable the bidirectional transference of adipose fat and blood glucose from the liver, and are a major component of human skin oils. (Wikipedia) De novo biosynthesis of triglycerides is also known as the phosphatidic acid pathway, and it is mainly associated with the liver and adipose tissue. All membrane-localized enzymes are coloured dark green in the image. First, dihydroxyacetone phosphate (or glycerone phosphate) from glycolysis is used by the cytosolic enzyme glycerol-3-phosphate dehydrogenase [NAD(+)] to synthesize sn-glycerol 3-phosphate. Second, the mitochondrial outer membrane enzyme glycerol-3-phosphate acyltransferase esterifies an acyl-group to the sn-1 position of sn-glycerol 3-phosphate to form 1-acyl-sn-glycerol 3-phosphate (lysophosphatidic acid or LPA). The next three steps are localized to the endoplasmic reticulum membrane. The enzyme 1-acyl-sn-glycerol-3-phosphate acyltransferase converts LPA into phosphatidic acid (1,2-diacyl-sn-glycerol 3-phosphate) by esterifying an acyl-group to the sn-2 position of the glycerol backbone. Next, magnesium-dependent phosphatidate phosphatase catalyzes the conversion of phosphatidic acid into diacylglycerol. Last, the enzyme diacylglycerol O-acyltransferase synthesizes triacylglycerol from diacylglycerol and a fatty acyl-CoA.

Reactions:
1. NADH + Dihydroxyacetone phosphate + Hydrogen Ion => NAD + Glycerol 3-phosphate; enzyme: Glycerol-3-phosphate dehydrogenase [NAD(+)], cytoplasmic (GPD1)
2. Tetradecanoyl-CoA + Glycerol 3-phosphate => Coenzyme A + LPA(14:0/0:0); enzyme: Glycerol-3-phosphate acyltransferase 1, mitochondrial (GPAM)
3. Osbondoyl-CoA + LPA(14:0/0:0) => Coenzyme A + PA(14:0/22:5(4Z,7Z,10Z,13Z,16Z)); enzyme: 1-acyl-sn-glycerol-3-phosphate acyltransferase alpha (AGPAT1)
4. Water + PA(14:0/22:5(4Z,7Z,10Z,13Z,16Z)) => DG(14:0/22:5(4Z,7Z,10Z,13Z,16Z)/0:0) + Phosphate; enzyme: Phosphatidate phosphatase LPIN1 (LPIN1)
5. DG(14:0/22:5(4Z,7Z,10Z,13Z,16Z)/0:0) + cis-Vaccenoyl-CoA => Coenzyme A + TG(14:0/22:5(4Z,7Z,10Z,13Z,16Z)/18:1(11Z)); enzyme: Diacylglycerol O-acyltransferase 1 (DGAT1)

Linked pathways:
Glycolysis via Dihydroxyacetone phosphate

Proteins:
Glycerol-3-phosphate acyltransferase 1, mitochondrial (GPAM, Q9HCL2); Glycerol-3-phosphate dehydrogenase [NAD(+)], cytoplasmic (GPD1, P21695); 1-acyl-sn-glycerol-3-phosphate acyltransferase alpha (AGPAT1, Q99943); Diacylglycerol O-acyltransferase 1 (DGAT1, O75907); Phosphatidate phosphatase LPIN1 (LPIN1, Q14693)

Metabolites:
Coenzyme A; DG(14:0/22:5(4Z,7Z,10Z,13Z,16Z)/0:0); Dihydroxyacetone phosphate; Glycerol 3-phosphate; Hydrogen Ion; LPA(14:0/0:0); NAD; NADH; Osbondoyl-CoA; PA(14:0/22:5(4Z,7Z,10Z,13Z,16Z)); Phosphate; TG(14:0/22:5(4Z,7Z,10Z,13Z,16Z)/18:1(11Z)); Tetradecanoyl-CoA; Water; cis-Vaccenoyl-CoA

References:
PMID 18238778, PMID 21873652, PMID 16214399, PMID 8944226, PMID 24549054, PMID 7772607, PMID 14702039, PMID 17974005

Pathway: De Novo Triacylglycerol Biosynthesis TG(14:0/22:5(4Z,7Z,10Z,13Z,16Z)/18:1(11Z)) (SMP0016743, PW017618)